One subsystem of Lactobacillus rhamnosus strain Lrh32 (Tjmoutinho/Lactobacillus), a genome-scale metabolic model of Lacticaseibacillus rhamnosus: 8 reactions and 6 genes.
The model file names no subsystems; reactions are grouped by the subsystem or pathway that their identifiers have in BiGG, VMH, KEGG or MetaCyc, so a group may be only a fragment of its pathway.

1. Acetyl-L,L-diaminopimelate aminotransferase, EC 2.6.1.-
   2-Oxoglutarate + N-acetyl-LL-2,6-diaminopimelate <-> L-Glutamate + L-2-Acetamido-6-oxopimelate  (cytosol)
   Genes: 47715_._139_._peg_._2776 or 47715_._139_._peg_._2985

2. Acetyl-CoA:L-2,3,4,5-tetrahydrodipicolinate N2-acetyltransferase, EC 2.3.1.89
   H2O + Acetyl-CoA + tetrahydrodipicolinate <-> CoA + L-2-Acetamido-6-oxopimelate  (cytosol)
   Genes: 47715_._139_._peg_._1414

3. N6-Acetyl-LL-2,6-diaminoheptanedioate amidohydrolase, EC 3.5.1.47
   H2O + N-acetyl-LL-2,6-diaminopimelate <-> Acetate + LL-2,6-Diaminopimelate  (cytosol)
   Genes: 47715_._139_._peg_._1413

4. LL-2,6-Diaminoheptanedioate 2-epimerase, EC 5.1.1.7
   LL-2,6-Diaminopimelate <-> meso-2,6-Diaminopimelate  (cytosol)
   Genes: 47715_._139_._peg_._1417

5. meso-2,6-diaminoheptanedioate carboxy-lyase (L-lysine-forming), EC 4.1.1.20
   H+ + meso-2,6-Diaminopimelate <-> CO2 + L-Lysine  (cytosol)
   Genes: 47715_._139_._peg_._1415

6. UDP-N-acetylmuramoyl-L-alanyl-D-glutamate:(L)-meso-2,6-diaminoheptanedioate gamma-ligase (ADP-forming), EC 6.3.2.13
   ATP + meso-2,6-Diaminopimelate + UDP-N-acetylmuramoyl-L-alanyl-D-glutamate -> ADP + Phosphate + H+ + UDP-N-acetylmuramoyl-L-alanyl-D-gamma-glutamyl-meso-2-6-diaminopimelate  (cytosol)

7. UDP-N-acetylmuramoyl-L-alanyl-D-glutamyl-meso-2,6-diaminoheptanedioate:D-alanyl-D-alanine ligase(ADP-forming), EC 6.3.2.10, 6.3.2.15
   ATP + Ala-Ala + UDP-N-acetylmuramoyl-L-alanyl-D-gamma-glutamyl-meso-2-6-diaminopimelate -> ADP + Phosphate + H+ + UDP-N-acetylmuramoyl-L-alanyl-D-glutamyl-6-carboxy-L-lysyl-D-alanyl- D-alanine  (cytosol)

8. rxn03012, EC 3.5.99.-
   L-2-Amino-6-oxopimelate -> H2O + H+ + tetrahydrodipicolinate  (cytosol)

Genes: 47715_._139_._peg_._2776, 47715_._139_._peg_._2985, 47715_._139_._peg_._1414, 47715_._139_._peg_._1417, 47715_._139_._peg_._1413, 47715_._139_._peg_._1415

Subsystem: Lysine biosynthesis